AGORA2 Propionibacterium sp 5 U 42AFAA: Exchange/demand reaction
Organism: Propionibacterium sp 5 U 42AFAA
451 reactions and 102 genes.
Reactions are grouped by the subsystem they have in other AGORA2 strains.

1. Demand for ATP, Cytosolic
   ATP + H2O -> ADP + H+ + phosphate  (cytoplasm)

2. DNA replication
   -> DNA replication  (cytoplasm)
   Genes: unknown gene and HMPREF1003_RS08810 and unknown gene and HMPREF1003_RS08775 and HMPREF1003_RS01740 and (HMPREF1003_RS01010 or HMPREF1003_RS09485) and HMPREF1003_RS04305 and HMPREF1003_RS03910 and HMPREF1003_RS08815 and HMPREF1003_RS03390 and unknown genes and HMPREF1003_RS07530 and HMPREF1003_RS00945 and unknown genes and HMPREF1003_RS03180 and HMPREF1003_RS03895 and HMPREF1003_RS07545 and unknown genes and HMPREF1003_RS08780 and HMPREF1003_RS07700

3. Protein biosynthesis
   -> Protein biosynthesis  (cytoplasm)
   Genes: HMPREF1003_RS01345 and HMPREF1003_RS04580 and HMPREF1003_RS01535 and HMPREF1003_RS00380 and HMPREF1003_RS03525 and HMPREF1003_RS06955 and HMPREF1003_RS00055 and HMPREF1003_RS03250 and HMPREF1003_RS00015 and HMPREF1003_RS00035 and (HMPREF1003_RS09850 or HMPREF1003_RS00350) and HMPREF1003_RS00050 and HMPREF1003_RS01200 and HMPREF1003_RS10005 and HMPREF1003_RS03515 and HMPREF1003_RS07460 and HMPREF1003_RS01325 and HMPREF1003_RS01270 and HMPREF1003_RS00155 and HMPREF1003_RS01530 and HMPREF1003_RS01415 and HMPREF1003_RS01340 and unknown gene and HMPREF1003_RS03520 and HMPREF1003_RS00610 and HMPREF1003_RS01285 and HMPREF1003_RS01295 and (HMPREF1003_RS10010 or HMPREF1003_RS01410) and HMPREF1003_RS01420 and HMPREF1003_RS04845 and HMPREF1003_RS01260 and unknown genes and HMPREF1003_RS00195 and HMPREF1003_RS01435 and HMPREF1003_RS09545 and unknown gene and HMPREF1003_RS03295 and HMPREF1003_RS01355 and HMPREF1003_RS01320 and HMPREF1003_RS01290 and HMPREF1003_RS03735 and HMPREF1003_RS01350 and HMPREF1003_RS01360 and (HMPREF1003_RS01120 or HMPREF1003_RS09845) and unknown gene and HMPREF1003_RS01880 and HMPREF1003_RS01240 and HMPREF1003_RS01265 and HMPREF1003_RS09490 and HMPREF1003_RS07810 and (HMPREF1003_RS00245 or HMPREF1003_RS09835) and HMPREF1003_RS01275 and HMPREF1003_RS01205 and (HMPREF1003_RS09840 or HMPREF1003_RS01330) and (HMPREF1003_RS02900 or HMPREF1003_RS09855) and HMPREF1003_RS00825 and HMPREF1003_RS01315 and HMPREF1003_RS01425 and HMPREF1003_RS09480 and HMPREF1003_RS01175 and HMPREF1003_RS01170 and HMPREF1003_RS04605 and HMPREF1003_RS02615 and HMPREF1003_RS01335 and HMPREF1003_RS01165 and HMPREF1003_RS01310 and unknown gene and HMPREF1003_RS00040 and HMPREF1003_RS03265 and HMPREF1003_RS03175 and HMPREF1003_RS09495 and HMPREF1003_RS04840 and HMPREF1003_RS01300 and HMPREF1003_RS01305 and HMPREF1003_RS08820 and HMPREF1003_RS01280

4. RNA transcription
   -> RNA transcription  (cytoplasm)
   Genes: HMPREF1003_RS00240 and unknown genes and HMPREF1003_RS12205 and HMPREF1003_RS03955 and HMPREF1003_RS00180 and unknown gene and HMPREF1003_RS01185 and HMPREF1003_RS01180 and HMPREF1003_RS01430 and unknown gene and HMPREF1003_RS09040 and HMPREF1003_RS00475

Boundary reactions, cytoplasm, leaves the system: 4-Hydroxy-benzyl alcohol; 5-deoxyribose; Hydroquinone; Biotin; L-homocysteine; KDO(2)-lipid IV(A) with laurate; teichuronic acid (GlcA + GalNac, 45 repeating unit).

Boundary reactions, cytoplasm, both ways: 4,5-dihydroxy-2,3-pentanedione; Produced biomass; Peptidoglycan polymer (n-1 subunits).

Boundary reactions, extracellular, both ways: 1-hydroxy S-ibuprofen; 1-hydroxy S-ibuprofen-glucuronide; 1-OH-midazolam-glucuronide; 1-OH-midazolam; meso-2,6-Diaminoheptanedioate; 2-hydroxy-atorvastatin-acid / ortho-hydroxy-atorvastatin acid; 2-hydroxy-atorvastatin-acyl-glucuronide; 2-hydroxy-atorvastatin-lactone / ortho-hydroxy-atorvastatin lactone; 2-hydroxy-atorvastatin-lactone-glucuronide; 2-hydroxy-S-ibuprofen; 2-hydroxy S-ibuprofen-glucuronide; 2-Hydroxycarbamazepine; 2-Hydroxy Carbamazepine Glucuronide; 2-Hydroxymetronidazole; 2-Hydroxymetronidazole Glucuronide; 3-hydroxy S-ibuprofen; 3-hydroxy S-ibuprofen-glucuronide; 3-methoxy-acetaminophen; 3-Hydroxycarbamazepine; 3-Hydroxy Carbamazepine Glucuronide; 3-Hydroxydesloratadine; 3-Hydroxydesloratadine Glucuronide; 3-Hydroxy N-Desethylamiodarone (3-Hydroxy_MDEA) (M8); 3-Hydroxy N-Desethylamiodarone Glucuronide (3-Hydroxy_MDEA_Glc) (M15); 3-Hydroxymorphinan; 3-Hydroxymorphinan O-Glucuronide; 4-Dehydroxytempol; 4-Dehydroxytempol 1-O-Glucuronide; 4-hydroxybenzoate; 4-OH-midazolam-glucuronide; 4-Hydroxydiclofenac; 4-Hydroxydiclofenac Glucuronide; 4-Hydroxybenzyl Ketoprofen; 4-Hydroxybenzyl Ketoprofen Glucuronide; 4-Hydroxy Levamisole (M1); 4-Hydroxy Levamisole Glucuronide; 4-Hydroxymethamphetamine; 4-Hydroxymethamphetamine Glucuronide; 4-Hydroxypropanolol; 4-Hydroxypropranolol Glucuronide; 4-Hydroxytriazolam; 4-Hydroxy Triazolam Glucuronide; 4-Hydroxyvoriconazole; 4-Hydroxyvoriconazole Glucuronide; 4-OH-midazolam; 5-Hydroxy-Sulfapyridine; 5-Hydroxy-Sulfapyridine-O-Glucuronide; 5-hydroxy-fluvastatin; 5-hydroxy-fluvastatin-glucuronide; 6-beta-OH-gliclazide; 6-beta-OH-gliclazide-glucuronide; 6-hydroxy-fluvastatin; 6-hydroxy-fluvastatin-glucuronide; 7-beta-OH-gliclazide; 7-beta-OH-gliclazide-glucuronide; 7-hydroxy-Efavirenz; 7-hydroxy-Efavirenz Glucuronide; 8,14-Dihydroxyefavirenz; 8,14-Dihydroxyefavirenz Glucuronide; 8-hydroxy-Efavirenz; 8-hydroxy-Efavirenz Glucuronide; N-Hydroxylated Phenacetin; N-Hydroxylated Phenacetin Glucuronide; R-6-Hydroxywarfarin; R-6-Hydroxywarfarin Glucuronate; R-7-Hydroxywarfarin; R-7-Hydroxy Warfarin Glucuronate; R-8-Hydroxywarfarin; R-8-Hydroxywarfarin Glucuronate; S-4-Hydroxywarfarin; S-4-Hydroxywarfarin Glucuronate; S-6-Hydroxywarfarin; S-6-Hydroxywarfarin Glucuronate; Acetate; Acetyl 4-Aminobenzoylglycine; Acetyl 4-Aminobenzoylglycine Glucuronide; N-acetyl-D-glucosamine; acetaminophen/ paracetamol; Acetaminophen Glucuronide; Acetaminophen glucuronide; Adenosylcobalamin; D-alanine; L-alanine; L-alanyl-L-aspartate; L-alanyl-L-glutamine; L-alanyl-L-glutamate; L-alanylglycine; L-alanyl-L-histidine; L-alanyl-L-leucine; L-alanyl-L-threonine; Allantoin; 4-Hydroxyalprazolam; 4-Hydroxyalprazolam Glucuronide; Alpha-Hydroxyalprazolam; Alpha-Hydroxyalprazolam Glucuronide; Desmethylalfentanil (AM14); Desmethylalfentanil Glucuronide (AM14 Glucuronide); AM1c (cyclosporine); AM1c-glucuronide (cyclosporine); N-(4-Hydroxyphenyl)Propanamide (AM5); N-(4-Hydroxyphenyl)Propanamide Glucuronide (AM5 Glucuronide); Desmethylnoralfentanil (AM6); Desmethylnoralfentanil Glucuronide (AM6 Glucuronide); Amiodarone; Carboxylamiodarone (M12); Carboxylamiodarone Glucuronide (M19); Amiodarone Glucuronide (M16); 4-Aminobenzoylglycine; 4-Aminobenzoylglycine Glucuronide; Oxidation Product Of M3 M6; Amantadine M6 Glucuronide; Arbutin; L-arginine; L-asparagine; atorvastatin-acid; atorvastatin-acyl-glucuronide / G2; atorvastatin-ether-glucuronide -G1; atorvastatin-lactone; atorvastatin-lactone-ether-glucuronide / G3; (Bis-(P-Hydroxyphenyl)-Pyridyl-2-Methane; Bis-(P-Hydroxy-Phenyl)-Pyridyl-2-Methane Glucuronide; BILR 355; BILR M10; BILR M12; BILR M14; BILR M15; BILR M16; BILR M7; Bosentan; Bosentan Glucuronide; Biotin; benzoate; Benzoic Acid Glucuronide; calcium(2+); S-carboxy ibuprofen; S-carboxy ibuprofen glucuronide; Cob(I)alamin; Cob(II)alamin; Carbamazepine; Carbamazepine Glucuronide; Cadmium; CD6168; CD6168 Glucuronide; cellobiose; L-cysteinylglycine; Chloramphenicol; Chloramphenicol 3-Glucuronide; Citrate; Chloride; Celecoxib.

Boundary reactions, extracellular, both ways: Carboxycelecoxib; Carboxycelecoxib Glucuronide; Celecoxib Glucuronide; Clopidogrel Carboxylic Acid; Clopidogrel Acyl-Beta-D-Glucuronide; Carbon dioxide; Co2+; cerivastatin-M1; cerivastatin-M23; cytosine; Cu2+; cerivastatin-M1-glucuronide; cerivastatin-M23-glucuronide; Deaminated Amiodarone (M5); Deaminated Amiodarone Glucuronide (M14); Diclofenac; Diclofenac Acyl Glucuronide; Di-N-Desethylamiodarone (DDEA); Di-N-Desethylamiodarone Glucuronide Conjugate (DDEA_Glc); Desmethylastemizole; Desmethylastemozole Glucuronide; Gemcitabine; 2,2-Difluorodeoxyuridine; Digoxin; Digoxin 16-Glucuronide; Deleobuvir; Deleobuvir Glucuronide; 5-O-Desmethyl Donepezil; 6-O-Desmethyldonepezil; Donepezil Metabolite M11; Donepezil Metabolite M12; Donepezil Metabolite M13; Donepezil Metabolite M14; Donepezil Metabolite M9; Etravarine Dihydroxylated (M4, M5, M6); Etravarine Dihydroxylated Glucuronide; Dihydroxyvoriconazole; Dihydroxyvoriconazole Glucuronide; 2-deoxy-D-ribose; Dextrorphan; Dextrorphan O-Glucuronide; Efavirenz; Efavirenz Glucuronide; Eltrombopag; Eltrombopag Glucuronide (M2); Eltrombopag M3 (Glucuronide Conjugate); Eltrombopag M4 (Glucuronide Conjugate); Estradiol c; Estriol c; Estrone cytosol; Ezetimibe; Ezetimibe Glucuronide; Fe2+; Fe3+; Folate; D-Fructose; fluvastatin; fluvstatin-glucuronide; des-isopropyl-dihydro-fluvastatin-tetranor; des-isopropyl-dihydro-fluvastatin-tetranor-glucuronide; D-Galactose; galactitol; D-Glucosamine; glucuronide-conjugate of 3-methoxy-acetaminophen; D-glucose; D-glucuronate; Galantamine; Galantamine Glucuronide; Glycine; Glycyl-L-asparagine; Glycyl-L-aspartate; glycine betaine; Glycerol; Glycerol 3-phosphate; Gly-Cys; Glycyl-L-glutamine; Glycyl-L-glutamate; Glycylleucine; Glycyl-L-methionine; Glycylphenylalanine; Glycylproline; Glycyl-L-tyrosine; Gemfibrozil; Gemfibrozil 1-O-Beta-Glucuronide; Gemfibrozil M1 (4-Ring Hydroxylated Metabolite); Gemfibrozil M2 (Benzyl Alcohol Metabolite); Gemfibrozil M3 (Benzoic Acid Metabolite); M3 Glucuronide; M2 Glucuronide; M1 Glucuronide; glucuronide-thiomethyl-acetaminophen conjugate; proton; Water; Bicarbonate; Hg2+; L-histidine; Hesperetin; Hesperetin 3,7-Diglucuronide; Hesperetin 3-O-Glucuronide (Aglycone Of Hesperidin); Hesperetin 3-O-Sulfate; Hesperetin 3-O-Glucuronide 7-Sulfate; Hesperetin 7-O-Glucuronide (Aglycone Of Hesperidin); Hesperetin 7-O-Sulfate; Hesperetin 7-O-Glucuronide 3-Sulfate; Hypoxanthine; ibuprofen-S; ibuprofen acyl glucuronide; L-isoleucine; Indomethacin; Indomethacin Glucuronide; Indole; myo-inositol; Indinavir; Indanyl Glucuronide M1; Isosorbide 5-Mononitrate; Isosorbide 5-Mononitrate 2-Beta-D-Glucuronide; potassium; Ketoprofen (2-(3-Benzoylphenyl)Propionic Acid); Ketoprofen Glucuronide; D-lactate; L-lactate; Lactulose; L-leucine; Losartan-E3174/ losartan-M6; Losartan; Losartan-N1-glucuronide; Losartan-M4 (glucuronide derivative); Losartan-N2-glucuronide / Losartan-M7; L-lysine; Maltose; Maltohexaose; maltotriose; D-Mannose; Midazolam; Midazolam Glucuronide; Midazolam-Glucuronide; D-Methionine; L-methionine; L-methionyl-L-alanine; L-methionine-R-sulfoxide; L-Methionine Sulfoxide; magnesium; Misonidazole; Misonidazole Glucuronide; Mn2+; D-Mannitol; Morphine; Morphine 3-Glucuronide; Morphine 6-Glucuronide; Metronidazole.

Boundary reactions, extracellular, both ways: Metronidazole Beta-D-Glucuronide; Nitrous oxide; Sodium; Nicotinate; Ammonium; Nitric oxide; Nisoldipine (M5); Nisoldipine (M5) Glucuronide; Norverapamil; Norverapamil Glucuronide; O2; octadecanoate (n-C18:0); O-Desmethylepigalantamine; O-Desmethylepigalantamine Glucuronide; O-Desmethylgalantamine; O-Desmethylgalantamine Glucuronide; Etravarine Monohydroxylated (M1, M2, M3); Etravarine Monohydroxylated Glucuronide (M7); P-Hydroxyphenobarbital; Phenobarbital O-Glucuronide; Ornithine; Lead; L-phenylalanine; Protoheme; p-hydroxyphenylpropionic acid; 3-(3-Hydroxyphenyl)Propionate Glucuronide; Phenacetin Glucuronide; hydrogenphosphate; (R)-Pantothenate; Propionate; Diphosphate; L-proline; Probenecid; Probenecid Acyl Beta-D-Glucuronide; Prontosil; Prontosil Glucuronide; Propranolol; Propranolol Glucuronide; Paroxetine Mi; Paroxetine Mii; Paroxetine Mii Glucuronide; Paroxetine Mi Glucuronide; pitavastatin; pitavastatin-glucuronide; pravastatin; pravastatin glucuronide; R406; Lactam N-Glucuronide Of R406; R529; Glucuronide R529; Regorafenib; Repaglinide; Repaglinide Acyl-Beta-D-Glucuronide; D-ribose; Riboflavin; SKF 104557 (N-Despropyl Ropinirole); SKF 104557 Carbamyl Glucuronide; SKF 96990; SKF 96990 Glucuronide; Hydroxy Ropinirole; SKF 89124 Glucuronide; rosuvastatin; rosuvastatin-glucuronide; Salicin; Sb-611855 (Intermediate Of M3); Sb_Y (Intermediate Of M4); D-glucitol; SCH 488128; SCH 57871; SCH 57871 Glucuronide; D-serine; L-serine; Nw 1689 (N-Dealkylated Safinamide); Nw 1689 Acyl Glucuronide; Sulfathiazole; Sulfathiazole Glucuronide; simvastatin-acyl-glucuronide; 2-Sulfamoylacetylphenol; 2-Sulfamoylacetylphenol Glucuronide; simvastatin dihydroxy acid form; SN-38; SN38 glucuronide; sulfate; Spermidine; Sulfinpyrazone; Sulfinpyrazone Glucuronide; Sulfinpyrazone Sulfone; Sulfinpyrazone Sulfone Glucuronide; Sitagliptin; Sitagliptin M3 (Ether Glucuronide Conjugate Of A Hydroxylated Derivative); Sitagliptin M4 (N-Carbomyl Glucuronide Conjugate); Succinate; Sucrose; N-(2-Methyl-3-Chlorophenyl)-Anthranilic Acid; Troglitazone; Troglitazone Glucuronide; Thiamin; L-threonine; thiomethyl-sulphoxide-conjugate-acetaminophen; Tolfenamic Acid; Tolfenamic Acid 1A; Tolfenamic Acid 1B; Tolfenamic Acid 1X; Tolfenamic Acid 2; Tolfenamic Acid 2A; Tolfenamic Acid 3; Tolfenamic Acid 4; N-(2-Hydroxymethyl-3-Chlorophenyl)-Anthranilic Acid; N-(2-Hydroxymethyl-3-Chloro-4-Hydroxyphenyl)-Anthranilic Acid; N-(2-Formyl-3-Chlorophenyl) Anthranilic Acid; N-(2-Methyl-3- Chloro-4-Hydroxyphenyl)-Anthranilic Acid; Tolfenamic Acid M4A; N-(2-Methyl-3-Chloro-5-Hydroxyphenyl)-Anthranilic Acid; Tolfenamic Acid M5A; Tolfenamic Acid M5B; N-(2-Carboxy-3-Chlorophenyl)-Anthranilic Acid; N-(2-Methyl-3-Chloro-4-Metoxyphenyl)-Anthranilic Acid; Telmisartan; Telmisartan Glucuronide; thiomethyl-conjugate-acetaminophen; Tolcapone; Tolcapone N-Acetyl Amino Metabolite; Tolcapone N-Acetyl Amino Glucuronide; Tolcapone Amine Derivative; Tolcapone Amine Glucuronide; Tolcapone 3-Beta-D-Glucuronide; Tempol 1-O-Glucuronide And 4-O-Glucoside; Tempol 4-O-Glucoside; Tempol 4-O-Glucuronide; Tempol Hydroxylamine; Trehalose; L-tryptophan; thiomethyl-sulphoxide-acetaminophen-glucuronide; L-tyrosine; uracil; L-valine; Zinc.

Genes: HMPREF1003_RS08810, HMPREF1003_RS08775, HMPREF1003_RS01740, HMPREF1003_RS01010, HMPREF1003_RS09485, HMPREF1003_RS04305, HMPREF1003_RS03910, HMPREF1003_RS08815, HMPREF1003_RS03390, HMPREF1003_RS07530, HMPREF1003_RS00945, HMPREF1003_RS03180, HMPREF1003_RS03895, HMPREF1003_RS07545, HMPREF1003_RS08780, HMPREF1003_RS07700, HMPREF1003_RS01345, HMPREF1003_RS04580, HMPREF1003_RS01535, HMPREF1003_RS00380, HMPREF1003_RS03525, HMPREF1003_RS06955, HMPREF1003_RS00055, HMPREF1003_RS03250, HMPREF1003_RS00015, HMPREF1003_RS00035, HMPREF1003_RS09850, HMPREF1003_RS00350, HMPREF1003_RS00050, HMPREF1003_RS01200, HMPREF1003_RS10005, HMPREF1003_RS03515, HMPREF1003_RS07460, HMPREF1003_RS01325, HMPREF1003_RS01270, HMPREF1003_RS00155, HMPREF1003_RS01530, HMPREF1003_RS01415, HMPREF1003_RS01340, HMPREF1003_RS03520, HMPREF1003_RS00610, HMPREF1003_RS01285, HMPREF1003_RS01295, HMPREF1003_RS10010, HMPREF1003_RS01410, HMPREF1003_RS01420, HMPREF1003_RS04845, HMPREF1003_RS01260, HMPREF1003_RS00195, HMPREF1003_RS01435, HMPREF1003_RS09545, HMPREF1003_RS03295, HMPREF1003_RS01355, HMPREF1003_RS01320, HMPREF1003_RS01290, HMPREF1003_RS03735, HMPREF1003_RS01350, HMPREF1003_RS01360, HMPREF1003_RS01120, HMPREF1003_RS09845, HMPREF1003_RS01880, HMPREF1003_RS01240, HMPREF1003_RS01265, HMPREF1003_RS09490, HMPREF1003_RS07810, HMPREF1003_RS00245, HMPREF1003_RS09835, HMPREF1003_RS01275, HMPREF1003_RS01205, HMPREF1003_RS09840, HMPREF1003_RS01330, HMPREF1003_RS02900, HMPREF1003_RS09855, HMPREF1003_RS00825, HMPREF1003_RS01315, HMPREF1003_RS01425, HMPREF1003_RS09480, HMPREF1003_RS01175, HMPREF1003_RS01170, HMPREF1003_RS04605, HMPREF1003_RS02615, HMPREF1003_RS01335, HMPREF1003_RS01165, HMPREF1003_RS01310, HMPREF1003_RS00040, HMPREF1003_RS03265, HMPREF1003_RS03175, HMPREF1003_RS09495, HMPREF1003_RS04840, HMPREF1003_RS01300, HMPREF1003_RS01305, HMPREF1003_RS08820, HMPREF1003_RS01280, HMPREF1003_RS00240, HMPREF1003_RS12205, HMPREF1003_RS03955, HMPREF1003_RS00180, HMPREF1003_RS01185, HMPREF1003_RS01180, HMPREF1003_RS01430, HMPREF1003_RS09040, HMPREF1003_RS00475